Tyrosine metabolism in Streptococcus pyogenes serotype M5 (strain Manfredo)
Subsystem of Path2Models BMID000000141236, a genome-scale metabolic model of Streptococcus pyogenes serotype M5 (strain Manfredo). It holds 5 reactions and 10 genes.
The model assigns no subsystems; reactions are grouped by the KEGG pathway of their KEGG reaction, so a group may be only a fragment of its pathway. Arrows are two-way because the pipeline did not curate directions.

- 2 H(+) + succinate(2-) + NADPH <-> 4-oxobutanoate + H2O + NADP(+) in the intracellular. Succinate-semialdehyde:NADP+ oxidoreductase (EC 1.2.1.16, 1.2.1.79), encoded by SpyM50979. KEGG R00714.
- 2 H(+) + NADH(2-) + succinate(2-) <-> 4-oxobutanoate + H2O + NAD(+) in the intracellular. Succinate-semialdehyde:NAD+ oxidoreductase (EC 1.2.1.16, 1.2.1.24), encoded by SpyM50979. KEGG R00713.
- 3,4-dihydroxyphenylethyleneglycol + NAD(+) <-> H(+) + NADH(2-) + 3,4-dihydroxymandelaldehyde in the intracellular. 3,4-dihydroxyphenylethyleneglycol:NAD+ oxidoreductase (EC 1.1.1.1), encoded by SpyM50039 or SpyM50040 or SpyM50954. KEGG R04880.
- H(+) + CoA + p-Hydroxyphenylacetylglycine <-> glycine + 4-Hydroxyphenylacetyl-CoA in the intracellular. R04777 (EC 2.3.1.-), encoded by SpyM50578 or SpyM50924 or SpyM51670. KEGG R04777.
- H(+) + S-adenosyl-L-homocysteine + Hordenine <-> S-adenosyl-L-methionine + N-methyltyraminium in the intracellular. R03943 (EC 2.1.1.-), encoded by SpyM50536 or SpyM50842 or SpyM51588. KEGG R03943.